Phenylalanine metabolism in Escherichia coli KTE96
Subsystem of AGORA2 Escherichia coli KTE96, a genome-scale metabolic model of Escherichia coli KTE96, version 2.01. It holds 19 reactions and 24 genes.

- 3-hydroxycinnamic acid + proton + Nicotinamide adenine dinucleotide - reduced + O2 -> 2,3-dihydroxicinnamic acid + Water + Nicotinamide adenine dinucleotide in the cytosol. 3-hydroxycinnamate hydroxylase (EC 1.14.13.-), encoded by A1WG_RS07375.
- 3-(3-hydroxy-phenyl)propionate + proton + Nicotinamide adenine dinucleotide - reduced + O2 -> 3-(2,3-Dihydroxyphenyl)propanoate + Water + Nicotinamide adenine dinucleotide in the cytosol. 3-(3-hydroxy-phenyl)propionate hydroxylase (EC 1.14.13.-), encoded by A1WG_RS07375.
- D-Erythrose 4-phosphate + Water + Phosphoenolpyruvate -> 2-Dehydro-3-deoxy-D-arabino-heptonate 7-phosphate + hydrogenphosphate in the cytosol. 3-deoxy-D-arabino-heptulosonate 7-phosphate synthetase (EC 4.1.2.15), encoded by (A1WG_RS02735 or A1WG_RS05615 or A1WG_RS18100) and unknown genes.
- 2-Dehydro-3-deoxy-D-arabino-heptonate 7-phosphate -> 3-Dehydroquinate + hydrogenphosphate in the cytosol. 3-dehydroquinate synthase (EC 4.2.3.4), encoded by A1WG_RS11330.
- 3-Dehydroquinate -> 3-Dehydroshikimate + Water in the cytosol. 3-dehydroquinate dehydratase, irreversible (EC 4.2.1.10), encoded by A1WG_RS02715 or A1WG_RS23025.
- 3-Dehydroshikimate + proton + Nicotinamide adenine dinucleotide phosphate - reduced <-> Nicotinamide adenine dinucleotide phosphate + Shikimate in the cytosol. shikimate dehydrogenase (EC 1.1.1.25), encoded by A1WG_RS10885 or A1WG_RS0122435.
- ATP + Shikimate -> ADP + proton + Shikimate 5-phosphate in the cytosol. shikimate kinase (EC 2.7.1.71), encoded by 1182697.3.2022_1.peg or 1182697.3.2885_3.peg.
- Phosphoenolpyruvate + Shikimate 5-phosphate <-> 5-O-(1-Carboxyvinyl)-3-phosphoshikimate + hydrogenphosphate in the cytosol. 3-phosphoshikimate 1-carboxyvinyltransferase (EC 2.5.1.19), encoded by 1182697.3.3387.peg.
- 5-O-(1-Carboxyvinyl)-3-phosphoshikimate -> chorismate + hydrogenphosphate in the cytosol. chorismate synthase (EC 4.2.3.5), encoded by 1182697.3.428_9.peg.
- chorismate -> Prephenate in the cytosol. chorismate mutase (EC 5.4.99.5), encoded by 1182697.3.638_10_13.peg or 1182697.3.639_10_23.peg.
- L-Arogenate + Oxaloacetate <-> L-aspartate + Prephenate in the cytosol. L-arogenate:2-oxoglutarate aminotransferase (EC 2.6.1.57), encoded by 1182697.3.123_20.peg or 1182697.3.2161_16.peg or 1182697.3.3407_21.peg or 1182697.3.4015_21.peg or 1182697.3.674_21.peg.
- proton + Prephenate -> Carbon dioxide + Water + keto-phenylpyruvate in the cytosol. prephenate dehydratase (EC 4.2.1.51), encoded by 1182697.3.638_10_13.peg.
- 2-Oxoglutarate + L-phenylalanine <-> L-glutamate + keto-phenylpyruvate in the cytosol. Phenylalanine Transaminase (EC 2.6.1.1, 2.6.1.42, 2.6.1.5, 2.6.1.57, 2.6.1.58, 2.6.1.9), encoded by 1182697.3.123_20.peg or 1182697.3.2161_16.peg or 1182697.3.3407_21.peg or 1182697.3.4015_21.peg or 1182697.3.674_21.peg.
- O2 + keto-phenylpyruvate -> 2-Hydroxyphenylacetate + Carbon dioxide in the cytosol. Phenylpyruvate:Oxygen Oxidoreductase (Hydroxylating, Decarboxylating) (EC 1.13.11.27), encoded by A1WG_RS09950.
- Water + 2-Hydroxy-6-oxonona-2,4-diene-1,9-dioate -> proton + 2-Oxopent-4-enoate + Succinate in the cytosol. 2-hydroxy-6-ketonona-2,4-dienedioic acid hydrolase (EC 3.7.1.-), encoded by A1WG_RS07365.
- Water + 2-Oxopent-4-enoate -> 4-Hydroxy-2-oxopentanoate in the cytosol. 2-oxopent-4-enoate hydratase (EC 4.2.1.80), encoded by A1WG_RS07360.
- 4-Hydroxy-2-oxopentanoate -> Acetaldehyde + Pyruvate in the cytosol. 4-hydroxy-2-oxopentanoate aldolase (EC 4.1.3.39), encoded by A1WG_RS07350.
- Water + 2-hydroxy-6-ketononatrienedioate -> Fumarate + proton + 2-Oxopent-4-enoate in the cytosol. 2-hydroxy-6-ketononotrienedioate hydrolase (EC 3.7.1.14), encoded by A1WG_RS07365.
- proton + Melilotate + Nicotinamide adenine dinucleotide - reduced + O2 -> 3-(2,3-Dihydroxyphenyl)propanoate + Water + Nicotinamide adenine dinucleotide in the cytosol. Melilotate 3-monooxygenase (EC 1.14.13.4), encoded by A1WG_RS07375.